Organism: Homo sapiens
Category: Metabolic

Reactions:
1. NADH + Dihydroxyacetone phosphate + Hydrogen Ion => NAD + Glycerol 3-phosphate; enzyme: Glycerol-3-phosphate dehydrogenase [NAD(+)], cytoplasmic (GPD1)
2. Pentadecanoyl-CoA + Glycerol 3-phosphate => Coenzyme A + LPA(15:0/0:0); enzyme: Glycerol-3-phosphate acyltransferase 1, mitochondrial (GPAM)
3. LPA(15:0/0:0) + Meadoyl-CoA => Coenzyme A + PA(15:0/20:3(5Z,8Z,11Z)); enzyme: 1-acyl-sn-glycerol-3-phosphate acyltransferase alpha (AGPAT1)
4. Water + PA(15:0/20:3(5Z,8Z,11Z)) => DG(15:0/20:3(5Z,8Z,11Z)/0:0) + Phosphate; enzyme: Phosphatidate phosphatase LPIN1 (LPIN1)
5. DG(15:0/20:3(5Z,8Z,11Z)/0:0) + Eicosadienoyl-CoA => Coenzyme A + TG(15:0/20:3(5Z,8Z,11Z)/20:2(11Z,14Z)); enzyme: Diacylglycerol O-acyltransferase 1 (DGAT1)

Linked pathways:
Glycolysis via Dihydroxyacetone phosphate

Proteins:
Glycerol-3-phosphate acyltransferase 1, mitochondrial (GPAM, Q9HCL2); Glycerol-3-phosphate dehydrogenase [NAD(+)], cytoplasmic (GPD1, P21695); 1-acyl-sn-glycerol-3-phosphate acyltransferase alpha (AGPAT1, Q99943); Diacylglycerol O-acyltransferase 1 (DGAT1, O75907); Phosphatidate phosphatase LPIN1 (LPIN1, Q14693)

Metabolites:
Coenzyme A; DG(15:0/20:3(5Z,8Z,11Z)/0:0); Dihydroxyacetone phosphate; Eicosadienoyl-CoA; Glycerol 3-phosphate; Hydrogen Ion; LPA(15:0/0:0); Meadoyl-CoA; NAD; NADH; PA(15:0/20:3(5Z,8Z,11Z)); Pentadecanoyl-CoA; Phosphate; TG(15:0/20:3(5Z,8Z,11Z)/20:2(11Z,14Z)); Water

Summary:
A triglyceride (TG, triacylglycerol, TAG, or triacylglyceride) is an ester derived from glycerol and three fatty acids. Triglycerides are the main constituents of body fat in humans and other animals, as well as vegetable fat. They are also present in the blood to enable the bidirectional transference of adipose fat and blood glucose from the liver, and are a major component of human skin oils. (Wikipedia) De novo biosynthesis of triglycerides is also known as the phosphatidic acid pathway, and it is mainly associated with the liver and adipose tissue. All membrane-localized enzymes are coloured dark green in the image. First, dihydroxyacetone phosphate (or glycerone phosphate) from glycolysis is used by the cytosolic enzyme glycerol-3-phosphate dehydrogenase [NAD(+)] to synthesize sn-glycerol 3-phosphate. Second, the mitochondrial outer membrane enzyme glycerol-3-phosphate acyltransferase esterifies an acyl-group to the sn-1 position of sn-glycerol 3-phosphate to form 1-acyl-sn-glycerol 3-phosphate (lysophosphatidic acid or LPA). The next three steps are localized to the endoplasmic reticulum membrane. The enzyme 1-acyl-sn-glycerol-3-phosphate acyltransferase converts LPA into phosphatidic acid (1,2-diacyl-sn-glycerol 3-phosphate) by esterifying an acyl-group to the sn-2 position of the glycerol backbone. Next, magnesium-dependent phosphatidate phosphatase catalyzes the conversion of phosphatidic acid into diacylglycerol. Last, the enzyme diacylglycerol O-acyltransferase synthesizes triacylglycerol from diacylglycerol and a fatty acyl-CoA.

References:
PMID 18238778, PMID 21873652, PMID 16214399, PMID 8944226, PMID 24549054, PMID 7772607, PMID 14702039, PMID 17974005

Pathway: De Novo Triacylglycerol Biosynthesis TG(15:0/20:3(5Z,8Z,11Z)/20:2(11Z,14Z)) (SMP0032675, PW033575)